AGORA2 Escherichia coli BW2952: Pyrimidine synthesis
Organism: Escherichia coli BW2952
23 reactions and 22 genes.

reaction | equation | compartment | EC | gene rule | PMID
CBPS: Carbamoyl-Phosphate Synthase (Glutamine-Hydrolysing) | 2 ATP + L-glutamine + H2O + Bicarbonate => 2 ADP + Carbamoyl phosphate + L-glutamate + 2 H+ + phosphate | cytosol | 6.3.5.5 | 595496.3.31_4.peg or 595496.3.32_1.peg | -
ASPCT: aspartate carbamoyltransferase | L-aspartate + Carbamoyl phosphate => N-Carbamoyl-L-aspartate + H+ + phosphate | cytosol | 2.1.3.2 | 595496.3.4321_5.peg | -
DHORTS: Dihydroorotase | (S)-dihydroorotate + H2O <=> N-Carbamoyl-L-aspartate + H+ | cytosol | 3.5.2.3 | 595496.3.1005_6.peg | -
CTPS2: CTP Synthase (Glutamine) | ATP + L-glutamine + H2O + UTP => ADP + CTP + L-glutamate + 2 H+ + phosphate | cytosol | 6.3.4.2 | 595496.3.2759_19.peg | -
DHORD2: dihydoorotic acid dehydrogenase (quinone8) | (S)-dihydroorotate + Ubiquinone-8 => Orotate + Ubiquinol-8 | cytosol | 1.3.5.2 | 595496.3.878_12.peg | -
OROTPT: Orotidine-5-phosphate pyrophosphate phosphoribosyltransferase | Orotate + 5-Phospho-alpha-D-ribose 1-diphosphate => Orotidine 5-phosphate + Diphosphate | cytosol | 2.4.2.10 | 595496.3.3644_13.peg | -
OMPDC: Orotidine-5-Phosphate Decarboxylase | H+ + Orotidine 5-phosphate => CO2 + UMP | cytosol | 4.1.1.23 | 595496.3.1218_14.peg | -
DHORD5: dihydroorotic acid (menaquinone-8) | (S)-dihydroorotate + Menaquinone 8 => Menaquinol 8 + Orotate | cytosol | 1.3.5.2 | 595496.3.878_12.peg | -
URIK1: Uridine Kinase (ATP:Uridine) | ATP + Uridine => ADP + H+ + UMP | cytosol | 2.7.1.213, 2.7.1.48 | BWG_RS10250 or WP_001295424.1 or (WP_000808392.1 or BWG_RS14035) | -
URIK10: cytidine kinase (dCTP:Cytidine) | Cytidine + dCTP => CMP + dCDP + H+ | cytosol | 2.7.1.48 | BWG_RS10250 or (WP_000808392.1 or BWG_RS14035) | -
URIK11: cytidine kinase (dUTP:Cytidine) | Cytidine + dUTP => CMP + dUDP + H+ | cytosol | 2.7.1.48 | BWG_RS10250 or (WP_000808392.1 or BWG_RS14035) | -
URIK12: cytidine kinase (dATP:Cytidine) | Cytidine + dATP => CMP + dADP + H+ | cytosol | 2.7.1.48 | BWG_RS10250 or (BWG_RS14035 or WP_000808392.1) | -
URIK13: cytidine kinase (dGTP:Cytidine) | Cytidine + dGTP => CMP + dGDP + H+ | cytosol | 2.7.1.48 | BWG_RS10250 or (BWG_RS14035 or WP_000808392.1) | -
URIK14: cytidine kinase (dTTP:Cytidine) | Cytidine + dTTP => CMP + dTDP + H+ | cytosol | 2.7.1.48 | BWG_RS10250 or (WP_000808392.1 or BWG_RS14035) | -
URIK2: uridine kinase (GTP:Uridine) | GTP + Uridine => GDP + H+ + UMP | cytosol | 2.7.1.48 | BWG_RS10250 or WP_001295424.1 or (BWG_RS14035 or WP_000808392.1) | -
URIK3: uridine kinase (ITP:Uridine) | ITP(3-) + Uridine => H+ + IDP(3-) + UMP | cytosol | 2.7.1.48 | BWG_RS10250 or WP_001295424.1 or (BWG_RS14035 or WP_000808392.1) | -
URIK4: uridine kinase (UTP:Uridine) | Uridine + UTP => H+ + UDP + UMP | cytosol | 2.7.1.48 | BWG_RS10250 or (BWG_RS14035 or WP_000808392.1) | -
URIK5: uridine kinase (dCTP:Uridine) | dCTP + Uridine => dCDP + H+ + UMP | cytosol | 2.7.1.48 | BWG_RS10250 or (WP_000808392.1 or BWG_RS14035) | -
URIK6: uridine kinase (dUTP:Uridine) | dUTP + Uridine => dUDP + H+ + UMP | cytosol | 2.7.1.48 | BWG_RS10250 or (WP_000808392.1 or BWG_RS14035) | -
URIK7: uridine kinase (dATP:Uridine) | dATP + Uridine => dADP + H+ + UMP | cytosol | 2.7.1.48 | BWG_RS10250 or (WP_000808392.1 or BWG_RS14035) | -
URIK8: uridine kinase (dGTP:Uridine) | dGTP + Uridine => dGDP + H+ + UMP | cytosol | 2.7.1.48 | BWG_RS10250 or (BWG_RS14035 or WP_000808392.1) | -
URIK9: uridine kinase (dTTP:Uridine) | dTTP + Uridine => dTDP + H+ + UMP | cytosol | 2.7.1.48 | BWG_RS10250 or (BWG_RS14035 or WP_000808392.1) | -
YUMPS: yUMP synthetase | alpha-D-Ribose 5-phosphate + uracil <=> H2O + Pseudouridine 5-phosphate | cytosol | 4.2.1.70 | (BWG_RS15870 and BWG_RS11540) or (BWG_RS05445 and BWG_RS06060 and BWG_RS00295 and BWG_RS10830 and (BWG_RS05195 or WP_000846343.1) and (BWG_RS12990 or WP_000079100.1)) | -